Pathway: Biosynthesis of secondary metabolites - Carnobacterium sp. PL17GRE32 (part 2 of 2)
KEGG pathway carn01110
Organism: Carnobacterium sp. PL17GRE32 (Prokaryotes > Bacteria > Bacilli > Carnobacterium)
Genes are placed on KEGG's reference pathway by orthology. The organism may not use every step.

Further reactions
- Phosphoenolpyruvate + Glycerone <=> Pyruvate + Glycerone phosphate (R01012, EC 2.7.1.121). Catalysed by phosphoenolpyruvate---glycerone phosphotransferase subunit DhaK: dhaK (FPV25_06645).
- Pyruvate <=> Phosphoenolpyruvate. ATP + Pyruvate <=> ADP + Phosphoenolpyruvate (R00200, EC 2.7.1.40). Catalysed by pyruvate kinase: pyk (FPV25_06250), FPV25_07335.
- Pyruvate <=> Acetyl-CoA. Pyruvate + CoA + NAD+ <=> Acetyl-CoA + CO2 + NADH + H+ (R00209, EC 1.2.1.104). Catalysed by pyruvate dehydrogenase E1 component subunit alpha: pdhA (FPV25_02180); pyruvate dehydrogenase E1 component subunit beta: FPV25_02185; dihydrolipoyl dehydrogenase: lpdA; pyruvate dehydrogenase E2 component (dihydrolipoyllysine-residue acetyltransferase): FPV25_02190.
- L-Tyrosine <=> 3-(4-Hydroxyphenyl)pyruvate. L-Tyrosine + 2-Oxoglutarate <=> 3-(4-Hydroxyphenyl)pyruvate + L-Glutamate (R00734, EC 2.6.1.9). Catalysed by histidinol-phosphate aminotransferase: FPV25_07665.
- Dimethylallyl diphosphate <=> tRNA containing 6-isopentenyladenosine. Dimethylallyl diphosphate + tRNA adenine <=> Diphosphate + tRNA containing 6-isopentenyladenosine (R01122, EC 2.5.1.75). Catalysed by tRNA dimethylallyltransferase: miaA (FPV25_00330).
- Menaquinone <=> Menaquinol. Menaquinone + H+ + NADH <=> Menaquinol + NAD+ (R02964, EC 1.6.5.2). Catalysed by NAD(P)H dehydrogenase (quinone): FPV25_08840.
- Phylloquinol <=> Phylloquinone. Phylloquinone + NADH + H+ <=> Phylloquinol + NAD+ (R03816, EC 1.6.5.2). Catalysed by NAD(P)H dehydrogenase (quinone): FPV25_08840.
- (S)-2-Acetolactate <=> (R)-Acetoin. (S)-2-Acetolactate <=> (R)-Acetoin + CO2 (R02948, EC 4.1.1.5). Catalysed by acetolactate decarboxylase: budA (FPV25_05505).
- 2-Oxoglutarate <=> Succinyl-CoA. 2-Oxoglutarate + CoA + NAD+ <=> Succinyl-CoA + CO2 + NADH + H+ (R08549, EC 1.2.1.105). Catalysed by dihydrolipoyl dehydrogenase: lpdA.
- L-Glutamate <=> L-Glutamyl 5-phosphate. ATP + L-Glutamate <=> ADP + L-Glutamyl 5-phosphate (R00239, EC 2.7.2.11). Catalysed by glutamate 5-kinase: proB (FPV25_05030).
- L-Glutamate <=> N-Acetyl-L-glutamate. Acetyl-CoA + L-Glutamate <=> CoA + N-Acetyl-L-glutamate (R00259, EC 2.3.1.1). Catalysed by glutamate N-acetyltransferase / amino-acid N-acetyltransferase: argJ (FPV25_01690).
- N-Acetyl-L-glutamate <=> N-Acetyl-L-glutamate 5-phosphate. ATP + N-Acetyl-L-glutamate <=> ADP + N-Acetyl-L-glutamate 5-phosphate (R02649, EC 2.7.2.8). Catalysed by acetylglutamate kinase: argB (FPV25_01675).
- 3-Phospho-D-glycerate <=> 3-Phospho-D-glyceroyl phosphate. ATP + 3-Phospho-D-glycerate <=> ADP + 3-Phospho-D-glyceroyl phosphate (R01512, EC 2.7.2.3). Catalysed by phosphoglycerate kinase: FPV25_01905.
- 3-Phospho-D-glycerate <=> 3-Phosphonooxypyruvate. 3-Phospho-D-glycerate + NAD+ <=> 3-Phosphonooxypyruvate + NADH + H+ (R01513, EC 1.1.1.95). Catalysed by D-3-phosphoglycerate dehydrogenase / 2-oxoglutarate reductase: FPV25_07415.
- L-Serine <=> Pyruvate. L-Serine <=> Pyruvate + Ammonia (R00220, EC 4.3.1.19). Catalysed by threonine dehydratase: ilvA (FPV25_03985).
- O-Phospho-L-serine <=> 3-Phosphonooxypyruvate. O-Phospho-L-serine + 2-Oxoglutarate <=> 3-Phosphonooxypyruvate + L-Glutamate (R04173, EC 2.6.1.52). Catalysed by phosphoserine aminotransferase: serC (FPV25_07420).
- L-Cystathionine <=> L-Homocysteine. L-Cystathionine + H2O <=> L-Homocysteine + Ammonia + Pyruvate (R01286, EC 4.4.1.13). Catalysed by cysteine-S-conjugate beta-lyase: FPV25_06635.
- 2-Oxo-5-methylthiopentanoic acid <=> Homomethionine. 2-Oxo-5-methylthiopentanoic acid + L-Amino acid <=> Homomethionine + 2-Oxo acid (R08622, EC 2.6.1.-). Catalysed by branched-chain amino acid aminotransferase: FPV25_00175, FPV25_06675, FPV25_06830.
- L-Homocysteine <=> L-Methionine. 5-Methyltetrahydropteroyltri-L-glutamate + L-Homocysteine <=> Tetrahydropteroyltri-L-glutamate + L-Methionine (R04405, EC 2.1.1.14). Catalysed by 5-methyltetrahydropteroyltriglutamate--homocysteine methyltransferase: metE (FPV25_05990), FPV25_06130.
- D-Glycerate <=> 2-Phospho-D-glycerate. D-Glycerate + ATP <=> 2-Phospho-D-glycerate + ADP (R08572, EC 2.7.1.165). Catalysed by glycerate 2-kinase: FPV25_07575.
- 2-Phospho-D-glycerate <=> Phosphoenolpyruvate. 2-Phospho-D-glycerate <=> Phosphoenolpyruvate + H2O (R00658, EC 4.2.1.11). Catalysed by enolase 1/2/3: FPV25_01920.
- 2-Phospho-D-glycerate <=> 3-Phospho-D-glycerate (R01518, EC 5.4.2.11, 5.4.2.12). Catalysed by 2,3-bisphosphoglycerate-dependent phosphoglycerate mutase: gpmA (FPV25_05480); 2,3-bisphosphoglycerate-independent phosphoglycerate mutase: FPV25_01915.
- Ammonia <=> L-Glutamine. L-Glutamine + H2O <=> L-Glutamate + Ammonia (R00256, EC 6.3.5.5). Catalysed by carbamoyl-phosphate synthase large subunit: carB; carbamoyl-phosphate synthase small subunit: carA.
- L-Proline <=> (S)-1-Pyrroline-5-carboxylate. L-Proline + NAD+ <=> (S)-1-Pyrroline-5-carboxylate + NADH + H+ (R01248, EC 1.5.1.2). Catalysed by pyrroline-5-carboxylate reductase: proC (FPV25_07925).
- L-Proline <=> (S)-1-Pyrroline-5-carboxylate. L-Proline + NADP+ <=> (S)-1-Pyrroline-5-carboxylate + NADPH + H+ (R01251, EC 1.5.1.2). Catalysed by pyrroline-5-carboxylate reductase: proC.
- ATP + Glycerol <=> ADP + sn-Glycerol 3-phosphate (R00847, EC 2.7.1.30). Catalysed by glycerol kinase: glpK (FPV25_00785).
- Links Glycerol and Glycerone. Glycerol + NAD+ <=> Glycerone + NADH + H+ (R01034, EC 1.1.1.6). Catalysed by glycerol dehydrogenase: FPV25_04065.
- Links D-Glyceraldehyde and D-Glycerate. D-Glyceraldehyde + NAD+ + H2O <=> D-Glycerate + NADH + H+ (R01752, EC 1.2.1.3). Catalysed by aldehyde dehydrogenase (NAD+): FPV25_07320.
- Phosphatidate <=> CDP-diacylglycerol. CTP + Phosphatidate <=> Diphosphate + CDP-diacylglycerol (R01799, EC 2.7.7.41). Catalysed by phosphatidate cytidylyltransferase: FPV25_01820.
- Phosphatidate <=> 1-Acyl-sn-glycerol 3-phosphate. Phosphatidate + CoA <=> 1-Acyl-sn-glycerol 3-phosphate + Acyl-CoA (R02241, EC 2.3.1.51). Catalysed by 1-acyl-sn-glycerol-3-phosphate acyltransferase: FPV25_01780.
- 1,2-Diacyl-sn-glycerol <=> Phosphatidate. ATP + 1,2-Diacyl-sn-glycerol <=> ADP + Phosphatidate (R02240, EC 2.7.1.107). Catalysed by diacylglycerol kinase (ATP): FPV25_00190.
- ADP <=> ATP. ATP + NDP <=> ADP + Nucleoside triphosphate (R00331, EC 2.7.4.6). Catalysed by nucleoside-diphosphate kinase: FPV25_04695.
- L-Glutamate 5-semialdehyde <=> L-Glutamyl 5-phosphate. L-Glutamate 5-semialdehyde + Orthophosphate + NADP+ <=> L-Glutamyl 5-phosphate + NADPH + H+ (R03313, EC 1.2.1.41). Catalysed by glutamate-5-semialdehyde dehydrogenase: FPV25_05035.
- N-Acetyl-L-glutamate 5-semialdehyde <=> N-Acetyl-L-glutamate 5-phosphate. N-Acetyl-L-glutamate 5-semialdehyde + Orthophosphate + NADP+ <=> N-Acetyl-L-glutamate 5-phosphate + NADPH + H+ (R03443, EC 1.2.1.38). Catalysed by N-acetyl-gamma-glutamyl-phosphate reductase: FPV25_01685.
- sn-Glycerol 3-phosphate <=> Glycerone phosphate. sn-Glycerol 3-phosphate + NAD+ <=> Glycerone phosphate + NADH + H+ (R00842, EC 1.1.1.94). Catalysed by glycerol-3-phosphate dehydrogenase (NAD(P)+): FPV25_02750.
- sn-Glycerol 3-phosphate <=> Glycerone phosphate. sn-Glycerol 3-phosphate + NADP+ <=> Glycerone phosphate + NADPH + H+ (R00844, EC 1.1.1.94). Catalysed by glycerol-3-phosphate dehydrogenase (NAD(P)+): FPV25_02750.
- sn-Glycerol 3-phosphate <=> Glycerone phosphate. sn-Glycerol 3-phosphate + Oxygen <=> Glycerone phosphate + Hydrogen peroxide (R00846, EC 1.1.3.21). Catalysed by alpha-glycerophosphate oxidase: glpO (FPV25_00790).
- sn-Glycerol 3-phosphate <=> 1-Acyl-sn-glycerol 3-phosphate. Acyl phosphate + sn-Glycerol 3-phosphate <=> 1-Acyl-sn-glycerol 3-phosphate + Orthophosphate (R12241, EC 2.3.1.275). Catalysed by acyl phosphate:glycerol-3-phosphate acyltransferase: plsY (FPV25_00745).
- D-Ribulose 5-phosphate <=> D-Xylulose 5-phosphate (R01529, EC 5.1.3.1). Catalysed by ribulose-phosphate 3-epimerase: FPV25_02435.
- D-Fructose 6-phosphate <=> D-Fructose 1,6-bisphosphate. ATP + D-Fructose 6-phosphate <=> ADP + D-Fructose 1,6-bisphosphate (R00756, EC 2.7.1.11). Catalysed by 6-phosphofructokinase 1: pfkA (FPV25_06245).
- D-Fructose 1,6-bisphosphate <=> Glycerone phosphate + D-Glyceraldehyde 3-phosphate (R01068, EC 4.1.2.13). Catalysed by fructose-bisphosphate aldolase, class I: FPV25_05960.
- D-Glyceraldehyde 3-phosphate <=> Glycerone phosphate (R01015, EC 5.3.1.1). Catalysed by triosephosphate isomerase (TIM): FPV25_01910.
- D-Glyceraldehyde 3-phosphate <=> 3-Phospho-D-glyceroyl phosphate. D-Glyceraldehyde 3-phosphate + Orthophosphate + NAD+ <=> 3-Phospho-D-glyceroyl phosphate + NADH + H+ (R01061, EC 1.2.1.12). Catalysed by glyceraldehyde 3-phosphate dehydrogenase (phosphorylating): gap (FPV25_01900).
- D-Glyceraldehyde 3-phosphate + D-Fructose 6-phosphate <=> D-Erythrose 4-phosphate + D-Xylulose 5-phosphate. D-Fructose 6-phosphate + D-Glyceraldehyde 3-phosphate <=> D-Erythrose 4-phosphate + D-Xylulose 5-phosphate (R01067, EC 2.2.1.1). Catalysed by transketolase: tkt (FPV25_03930).
- D-Glyceraldehyde 3-phosphate + Sedoheptulose 7-phosphate <=> D-Xylulose 5-phosphate + D-Ribose 5-phosphate. Sedoheptulose 7-phosphate + D-Glyceraldehyde 3-phosphate <=> D-Ribose 5-phosphate + D-Xylulose 5-phosphate (R01641, EC 2.2.1.1). Catalysed by transketolase: tkt.
- D-Ribose 5-phosphate <=> 5-Phospho-alpha-D-ribose 1-diphosphate. ATP + D-Ribose 5-phosphate <=> AMP + 5-Phospho-alpha-D-ribose 1-diphosphate (R01049, EC 2.7.6.1). Catalysed by ribose-phosphate pyrophosphokinase: FPV25_05630.
- D-Ribose 5-phosphate <=> D-Ribulose 5-phosphate (R01056, EC 5.3.1.6). Catalysed by ribose 5-phosphate isomerase A: rpiA (FPV25_02125).
- D-Glyceraldehyde 3-phosphate + Sedoheptulose 7-phosphate <=> D-Erythrose 4-phosphate + D-Fructose 6-phosphate. Sedoheptulose 7-phosphate + D-Glyceraldehyde 3-phosphate <=> D-Erythrose 4-phosphate + D-Fructose 6-phosphate (R08575, EC 2.2.1.2). Catalysed by transaldolase: FPV25_01390, fsa (FPV25_03935).
- D-Fructose 6-phosphate <=> D-Fructose 1,6-bisphosphate. D-Fructose 1,6-bisphosphate + H2O <=> D-Fructose 6-phosphate + Orthophosphate (R00762, EC 3.1.3.11). Catalysed by fructose-1,6-bisphosphatase III: FPV25_01980.
- 2-Oxoadipate <=> Glutaryl-CoA. 2-Oxoadipate + CoA + NAD+ <=> Glutaryl-CoA + CO2 + NADH + H+ (R01933, EC 1.2.1.-). Catalysed by dihydrolipoyl dehydrogenase: lpdA.
- Glutaryl-CoA <=> Crotonoyl-CoA. Glutaryl-CoA + Electron-transferring flavoprotein <=> Crotonoyl-CoA + Reduced electron-transferring flavoprotein + CO2 (R02488, EC 1.3.8.6). Catalysed by glutaryl-CoA dehydrogenase: FPV25_02840, FPV25_02870.
- Indole <=> L-Tryptophan. L-Serine + Indole <=> L-Tryptophan + H2O (R00674, EC 4.2.1.20). Catalysed by tryptophan synthase alpha chain: FPV25_06995; tryptophan synthase beta chain: trpB.
- Prephenate <=> 3-(4-Hydroxyphenyl)pyruvate. Prephenate + NAD+ <=> 3-(4-Hydroxyphenyl)pyruvate + CO2 + NADH + H+ (R01728, EC 1.3.1.12). Catalysed by prephenate dehydrogenase: FPV25_07865.
- Isocitrate <=> 2-Oxoglutarate. Isocitrate + NAD+ <=> 2-Oxoglutarate + CO2 + NADH + H+ (R00709, EC 1.1.1.41). Catalysed by isocitrate dehydrogenase (NAD+): FPV25_04230.
- D-Glucose 1-phosphate <=> alpha-D-Glucose 6-phosphate (R00959, EC 5.4.2.2). Catalysed by phosphoglucomutase: FPV25_02765.
- alpha-D-Glucose 6-phosphate <=> beta-D-Glucose 6-phosphate (R02739, EC 5.3.1.9). Catalysed by glucose-6-phosphate isomerase: FPV25_06455.
- beta-D-Glucose 6-phosphate <=> D-Glucono-1,5-lactone 6-phosphate. beta-D-Glucose 6-phosphate + NADP+ <=> D-Glucono-1,5-lactone 6-phosphate + NADPH + H+ (R02736, EC 1.1.1.363, 1.1.1.49). Catalysed by glucose-6-phosphate 1-dehydrogenase: zwf (FPV25_08010).
- D-Glucono-1,5-lactone 6-phosphate <=> 6-Phospho-D-gluconate. D-Glucono-1,5-lactone 6-phosphate + H2O <=> 6-Phospho-D-gluconate (R02035, EC 3.1.1.31). Catalysed by 6-phosphogluconolactonase: FPV25_00525.
- 6-Phospho-D-gluconate <=> D-Ribulose 5-phosphate. 6-Phospho-D-gluconate + NADP+ <=> D-Ribulose 5-phosphate + CO2 + NADPH + H+ (R01528, EC 1.1.1.44). Catalysed by 6-phosphogluconate dehydrogenase: gndA (FPV25_06105), gnd (FPV25_08215).
- 6-Phospho-D-gluconate <=> D-Ribulose 5-phosphate. 6-Phospho-D-gluconate + NAD+ <=> D-Ribulose 5-phosphate + CO2 + NADH + H+ (R10221, EC 1.1.1.343). Catalysed by 6-phosphogluconate dehydrogenase: gndA, gnd.
- beta-D-Glucose 6-phosphate <=> D-Glucono-1,5-lactone 6-phosphate. beta-D-Glucose 6-phosphate + NAD+ <=> D-Glucono-1,5-lactone 6-phosphate + NADH + H+ (R10907, EC 1.1.1.363). Catalysed by glucose-6-phosphate 1-dehydrogenase: zwf.
- alpha-D-Glucose 6-phosphate <=> beta-D-Fructose 6-phosphate (R02740, EC 5.3.1.9). Catalysed by glucose-6-phosphate isomerase: FPV25_06455.
- alpha-D-Glucose 6-phosphate <=> D-Fructose 6-phosphate (R13199, EC 5.3.1.9). Catalysed by glucose-6-phosphate isomerase: FPV25_06455.
- D-Glucose 1-phosphate <=> D-Glucose 6-phosphate (R08639, EC 5.4.2.2). Catalysed by phosphoglucomutase: FPV25_02765.
- D-Glucose 6-phosphate <=> D-Glucose. ATP + D-Glucose <=> ADP + D-Glucose 6-phosphate (R00299, EC 2.7.1.2). Catalysed by glucokinase: FPV25_07965.
- D-Gluconic acid <=> 6-Phospho-D-gluconate. ATP + D-Gluconic acid <=> ADP + 6-Phospho-D-gluconate (R01737, EC 2.7.1.12). Catalysed by gluconokinase: FPV25_09050.
- D-Glucose 6-phosphate <=> D-Fructose 6-phosphate (R00771, EC 5.3.1.9). Catalysed by glucose-6-phosphate isomerase: FPV25_06455.
- 1D-myo-Inositol 3-phosphate <=> myo-Inositol. 1D-myo-Inositol 3-phosphate + H2O <=> myo-Inositol + Orthophosphate (R01187, EC 3.1.3.25). Catalysed by myo-inositol-1(or 4)-monophosphatase: FPV25_02210.
- Starch <=> D-Glucose 1-phosphate. Starch + Orthophosphate <=> Amylose + D-Glucose 1-phosphate (R02111, EC 2.4.1.1). Catalysed by glycogen phosphorylase: FPV25_04160; 4-alpha-glucanotransferase: malQ (FPV25_04155); pullulanase: pulA (FPV25_07915).
- Starch <=> Maltose + Dextrin. Starch <=> Dextrin + Maltose (R02112, EC 3.2.1.1, 3.2.1.133). Catalysed by alpha-amylase: FPV25_06555; cyclomaltodextrinase / maltogenic alpha-amylase / neopullulanase: FPV25_03920, FPV25_04090.
- Maltodextrin <=> Maltose. Maltodextrin + H2O <=> Maltose (R11262, EC 3.2.1.1, 3.2.1.133). Catalysed by alpha-amylase: FPV25_06555; cyclomaltodextrinase / maltogenic alpha-amylase / neopullulanase: FPV25_03920, FPV25_04090.
- L-Homoserine <=> O-Succinyl-L-homoserine. Succinyl-CoA + L-Homoserine <=> CoA + O-Succinyl-L-homoserine (R01777, EC 2.3.1.46). Catalysed by homoserine O-succinyltransferase/O-acetyltransferase: metA (FPV25_04705).
- O-Succinyl-L-homoserine <=> Succinate + L-Cystathionine. O-Succinyl-L-homoserine + L-Cysteine <=> L-Cystathionine + Succinate (R03260, EC 2.5.1.48). Catalysed by cystathionine gamma-synthase: FPV25_08675.
- L-Threonine <=> 2-Oxobutanoate. L-Threonine <=> 2-Oxobutanoate + Ammonia (R00996, EC 4.3.1.19). Catalysed by threonine dehydratase: ilvA.
- Aminofructose 6-phosphate <=> Iminoerythrose 4-phosphate. Aminofructose 6-phosphate + D-Ribose 5-phosphate <=> Iminoerythrose 4-phosphate + Sedoheptulose 7-phosphate (R06590, EC 2.2.1.1). Catalysed by transketolase: tkt.
- AMP <=> ADP. ATP + AMP <=> 2 ADP (R00127, EC 2.7.4.3). Catalysed by adenylate kinase: FPV25_05885.
- IMP <=> 1-(5'-Phosphoribosyl)-5-formamido-4-imidazolecarboxamide. IMP + H2O <=> 1-(5'-Phosphoribosyl)-5-formamido-4-imidazolecarboxamide (R01127, EC 3.5.4.10). Catalysed by phosphoribosylaminoimidazolecarboxamide formyltransferase / IMP cyclohydrolase: purH (FPV25_07265).
- IMP <=> Xanthosine 5'-phosphate. IMP + NAD+ + H2O <=> Xanthosine 5'-phosphate + NADH + H+ (R01130, EC 1.1.1.205). Catalysed by IMP dehydrogenase: guaB (FPV25_08300).
- Xanthosine 5'-phosphate <=> Xanthine. Xanthosine 5'-phosphate + Diphosphate <=> Xanthine + 5-Phospho-alpha-D-ribose 1-diphosphate (R02142, EC 2.4.2.22, 2.4.2.8). Catalysed by hypoxanthine phosphoribosyltransferase: hpt (FPV25_05680); xanthine phosphoribosyltransferase: FPV25_06510.
- Xanthosine 5'-phosphate <=> Xanthosine. Xanthosine 5'-phosphate + H2O <=> Xanthosine + Orthophosphate (R02719, EC 3.1.3.5). Catalysed by 2',3'-cyclic-nucleotide 2'-phosphodiesterase / 3'-nucleotidase / 5'-nucleotidase: FPV25_02885.
- L-Asparagine <=> L-Aspartate. L-Asparagine + H2O <=> L-Aspartate + Ammonia (R00485, EC 3.5.1.1). Catalysed by L-asparaginase: FPV25_05040.
- (S)-Lactate <=> Pyruvate. (S)-Lactate + NAD+ <=> Pyruvate + NADH + H+ (R00703, EC 1.1.1.27). Catalysed by L-lactate dehydrogenase: FPV25_05640, FPV25_08690.
- Ethanol <=> Acetaldehyde. Ethanol + NAD+ <=> Acetaldehyde + NADH + H+ (R00754, EC 1.1.1.1). Catalysed by S-(hydroxymethyl)glutathione dehydrogenase / alcohol dehydrogenase: FPV25_00180, FPV25_02815.
- 5-Phosphoribosylamine <=> 5-Phospho-alpha-D-ribose 1-diphosphate. 5-Phosphoribosylamine + Diphosphate + L-Glutamate <=> L-Glutamine + 5-Phospho-alpha-D-ribose 1-diphosphate + H2O (R01072, EC 2.4.2.14). Catalysed by amidophosphoribosyltransferase: FPV25_07280.
- L-Leucine <=> 4-Methyl-2-oxopentanoate. L-Leucine + 2-Oxoglutarate <=> 4-Methyl-2-oxopentanoate + L-Glutamate (R01090, EC 2.6.1.42). Catalysed by branched-chain amino acid aminotransferase: FPV25_00175, FPV25_06675, FPV25_06830.
- Butanoyl-CoA <=> Crotonoyl-CoA. Butanoyl-CoA + NAD+ <=> Crotonoyl-CoA + NADH + H+ (R01171, EC 1.3.1.44). Catalysed by enoyl-[acyl-carrier protein] reductase / trans-2-enoyl-CoA reductase (NAD+): fabV (FPV25_05955).
- beta-D-Glucose <=> beta-D-Glucose 6-phosphate. ATP + beta-D-Glucose <=> ADP + beta-D-Glucose 6-phosphate (R01600, EC 2.7.1.2). Catalysed by glucokinase: FPV25_07965.
- Apo-[acyl-carrier protein] <=> Acyl-carrier protein. CoA + Apo-[acyl-carrier protein] <=> Adenosine 3',5'-bisphosphate + Acyl-carrier protein (R01625, EC 2.7.8.7). Catalysed by holo-[acyl-carrier protein] synthase: acpS (FPV25_03265).
- alpha-D-Glucose <=> alpha-D-Glucose 6-phosphate. ATP + alpha-D-Glucose <=> ADP + alpha-D-Glucose 6-phosphate (R01786, EC 2.7.1.2). Catalysed by glucokinase: FPV25_07965.
- N-Acetylornithine <=> N-Acetyl-L-glutamate 5-semialdehyde. N-Acetylornithine + 2-Oxoglutarate <=> N-Acetyl-L-glutamate 5-semialdehyde + L-Glutamate (R02283, EC 2.6.1.11). Catalysed by acetylornithine/N-succinyldiaminopimelate aminotransferase: FPV25_01695.
- 5-Phosphoribosylamine <=> 5'-Phosphoribosylglycinamide. ATP + 5-Phosphoribosylamine + Glycine <=> ADP + Orthophosphate + 5'-Phosphoribosylglycinamide (R04144, EC 6.3.4.13). Catalysed by phosphoribosylamine---glycine ligase: purD (FPV25_07260).
- 5'-Phosphoribosylglycinamide <=> 5'-Phosphoribosyl-N-formylglycinamide. 10-Formyltetrahydrofolate + 5'-Phosphoribosylglycinamide <=> Tetrahydrofolate + 5'-Phosphoribosyl-N-formylglycinamide (R04325, EC 2.1.2.2). Catalysed by phosphoribosylglycinamide formyltransferase 1: FPV25_07270.
- 5'-Phosphoribosyl-N-formylglycinamide <=> 2-(Formamido)-N1-(5'-phosphoribosyl)acetamidine. ATP + 5'-Phosphoribosyl-N-formylglycinamide + L-Glutamine + H2O <=> ADP + Orthophosphate + 2-(Formamido)-N1-(5'-phosphoribosyl)acetamidine + L-Glutamate (R04463, EC 6.3.5.3). Catalysed by phosphoribosylformylglycinamidine synthase: FPV25_07290.
- 2-(Formamido)-N1-(5'-phosphoribosyl)acetamidine <=> Aminoimidazole ribotide. ATP + 2-(Formamido)-N1-(5'-phosphoribosyl)acetamidine <=> ADP + Orthophosphate + Aminoimidazole ribotide (R04208, EC 6.3.3.1). Catalysed by phosphoribosylformylglycinamidine cyclo-ligase: FPV25_07275.
- 5-Carboxyamino-1-(5-phospho-D-ribosyl)imidazole <=> 1-(5-Phospho-D-ribosyl)-5-amino-4-imidazolecarboxylate (R07405, EC 5.4.99.18). Catalysed by 5-(carboxyamino)imidazole ribonucleotide mutase: purE (FPV25_07285).
- 1-(5-Phospho-D-ribosyl)-5-amino-4-imidazolecarboxylate <=> 1-(5'-Phosphoribosyl)-5-amino-4-(N-succinocarboxamide)-imidazole. ATP + 1-(5-Phospho-D-ribosyl)-5-amino-4-imidazolecarboxylate + L-Aspartate <=> ADP + Orthophosphate + 1-(5'-Phosphoribosyl)-5-amino-4-(N-succinocarboxamide)-imidazole (R04591, EC 6.3.2.6). Catalysed by phosphoribosylaminoimidazole-succinocarboxamide synthase: FPV25_07295.
- 1-(5'-Phosphoribosyl)-5-amino-4-(N-succinocarboxamide)-imidazole <=> 1-(5'-Phosphoribosyl)-5-amino-4-imidazolecarboxamide. 1-(5'-Phosphoribosyl)-5-amino-4-(N-succinocarboxamide)-imidazole <=> Fumarate + 1-(5'-Phosphoribosyl)-5-amino-4-imidazolecarboxamide (R04559, EC 4.3.2.2). Catalysed by adenylosuccinate lyase: purB (FPV25_02055).
- 1-(5'-Phosphoribosyl)-5-amino-4-imidazolecarboxamide <=> 1-(5'-Phosphoribosyl)-5-formamido-4-imidazolecarboxamide. 10-Formyltetrahydrofolate + 1-(5'-Phosphoribosyl)-5-amino-4-imidazolecarboxamide <=> Tetrahydrofolate + 1-(5'-Phosphoribosyl)-5-formamido-4-imidazolecarboxamide (R04560, EC 2.1.2.3). Catalysed by phosphoribosylaminoimidazolecarboxamide formyltransferase / IMP cyclohydrolase: purH.
- N6-Acetyl-LL-2,6-diaminoheptanedioate <=> N-Acetyl-L-2-amino-6-oxopimelate. N6-Acetyl-LL-2,6-diaminoheptanedioate + 2-Oxoglutarate <=> N-Acetyl-L-2-amino-6-oxopimelate + L-Glutamate (R04467, EC 2.6.1.-). Catalysed by aminotransferase: FPV25_03420.
- UDP-glucose <=> D-Glucose 1-phosphate. UTP + D-Glucose 1-phosphate <=> Diphosphate + UDP-glucose (R00289, EC 2.7.7.9). Catalysed by UTP--glucose-1-phosphate uridylyltransferase: galU (FPV25_02755), FPV25_04960.
- D-Fructose <=> D-Fructose 6-phosphate. ATP + D-Fructose <=> ADP + D-Fructose 6-phosphate (R00760, EC 2.7.1.4). Catalysed by fructokinase: FPV25_07380.
- Sucrose <=> D-Fructose. Sucrose + H2O <=> D-Fructose + D-Glucose (R00801, EC 3.2.1.26). Catalysed by beta-fructofuranosidase: FPV25_06355.
- Enzyme N6-(dihydrolipoyl)lysine + NAD+ <=> Enzyme N6-(lipoyl)lysine + NADH + H+ (R07618, EC 1.8.1.4). Catalysed by dihydrolipoyl dehydrogenase: lpdA.

Other genes on the map
- plsX (FPV25_07455): phosphate acyltransferase PlsX [K03621; EC 2.3.1.274]

Modules complete in this genome
- Cysteine biosynthesis, serine => cysteine (M00021)
- Tryptophan biosynthesis, chorismate => tryptophan (M00023)
- C10-C20 isoprenoid biosynthesis, bacteria (M00364)
- Threonine biosynthesis, aspartate => homoserine => threonine (M00018)
